One subsystem of SRR9220693.asm1 (Gibbons-Lab/2021_microbiome_course_data), a genome-scale metabolic model of an organism or community that the file does not name: 88 reactions and 8 genes.
The model file names no subsystems; reactions are grouped by the subsystem or pathway that their identifiers have in BiGG, VMH, KEGG or MetaCyc, so a group may be only a fragment of its pathway.

1. 2-acyl-glycerophospho-ethanolamine acyltransferase (n-C12:0)
   2-Acyl-sn-glycero-3-phosphoethanolamine (n-C12:0) + ATP + Dodecanoate (n-C12:0) -> AMP + Phosphatidylethanolamine (didodecanoyl, n-C12:0) + Diphosphate  (cytosol)
   Genes: k141_11_6

2. 2-acyl-glycerophospho-ethanolamine acyltransferase (n-C14:0)
   2-Acyl-sn-glycero-3-phosphoethanolamine (n-C14:0) + ATP + Tetradecanoate (n-C14:0) -> AMP + Phosphatidylethanolamine (ditetradecanoyl, n-C14:0) + Diphosphate  (cytosol)
   Genes: k141_11_6

3. 2-acyl-glycerophospho-ethanolamine acyltransferase (n-C16:0), EC 2.3.1.40
   2-Acyl-sn-glycero-3-phosphoethanolamine (n-C16:0) + ATP + Hexadecanoate (n-C16:0) -> AMP + Phosphatidylethanolamine (dihexadecanoyl, n-C16:0) + Diphosphate  (cytosol)
   Genes: k141_11_6

4. 2-acyl-glycerophospho-ethanolamine acyltransferase (n-C18:0), EC 2.3.1.40
   2-Acyl-sn-glycero-3-phosphoethanolamine (n-C18:0) + ATP + Octadecanoate (n-C18:0) -> AMP + Phosphatidylethanolamine (dioctadecanoyl, n-C18:0) + Diphosphate  (cytosol)
   Genes: k141_11_6

5. 2-acyl-glycerophospho-ethanolamine acyltransferase (n-C18:1)
   2-Acyl-sn-glycero-3-phosphoethanolamine (n-C18:1) + ATP + Octadecenoate (n-C18:1) -> AMP + Phosphatidylethanolamine (dioctadec-11-enoyl, n-C18:1) + Diphosphate  (cytosol)
   Genes: k141_11_6

6. 2-acyl-glycerophospho-glycerol acyltransferase (n-C12:0)
   2-Acyl-sn-glycero-3-phosphoglycerol (n-C12:0) + ATP + Dodecanoate (n-C12:0) -> AMP + Phosphatidylglycerol (didodecanoyl, n-C12:0) + Diphosphate  (cytosol)
   Genes: k141_11_6

7. 2-acyl-glycerophospho-glycerol acyltransferase (n-C14:0)
   2-Acyl-sn-glycero-3-phosphoglycerol (n-C14:0) + ATP + Tetradecanoate (n-C14:0) -> AMP + Phosphatidylglycerol (ditetradecanoyl, n-C14:0) + Diphosphate  (cytosol)
   Genes: k141_11_6

8. 2-acyl-glycerophospho-glycerol acyltransferase (n-C16:0)
   2-Acyl-sn-glycero-3-phosphoglycerol (n-C16:0) + ATP + Hexadecanoate (n-C16:0) -> AMP + Phosphatidylglycerol (dihexadecanoyl, n-C16:0) + Diphosphate  (cytosol)
   Genes: k141_11_6

9. Cardiolipin synthase (n-C16:0)
   2 Phosphatidylglycerol (dihexadecanoyl, n-C16:0) <-> Cardiolipin (tetrahexadecanoyl, n-C16:0) + Glycerol  (cytosol)

10. CLS
   CDP-1,2-dihexadecanoylglycerol + Phosphatidylglycerol (dihexadecanoyl, n-C16:0) <-> Cardiolipin (tetrahexadecanoyl, n-C16:0) + CMP + H+  (cytosol)

11. 2-acyl-glycerophospho-glycerol acyltransferase (n-C18:0)
   2-Acyl-sn-glycero-3-phosphoglycerol (n-C18:0) + ATP + Octadecanoate (n-C18:0) -> AMP + Phosphatidylglycerol (dioctadecanoyl, n-C18:0) + Diphosphate  (cytosol)
   Genes: k141_11_6

12. 2-acyl-glycerophospho-glycerol acyltransferase (n-C18:1)
   2-Acyl-sn-glycero-3-phosphoglycerol (n-C18:1) + ATP + Octadecenoate (n-C18:1) -> AMP + Phosphatidylglycerol (dioctadec-11-enoyl, n-C18:1) + Diphosphate  (cytosol)
   Genes: k141_11_6

13. Diacylglycerol kinase (n-C14:0)
   1,2-Diacyl-sn-glycerol (ditetradecanoyl, n-C14:0) + ATP -> ADP + H+ + 1,2-ditetradecanoyl-sn-glycerol 3-phosphate  (cytosol)

14. CDP-diacylglycerol synthetase (n-C14:0), EC 2.7.7.41
   CTP + H+ + 1,2-ditetradecanoyl-sn-glycerol 3-phosphate -> CDP-1,2-ditetradecanoylglycerol + Diphosphate  (cytosol)
   Genes: k141_22_466

15. Phosphatidylglycerol synthase (n-C14:0)
   CDP-1,2-ditetradecanoylglycerol + Glycerol 3-phosphate -> CMP + H+ + Phosphatidylglycerophosphate (ditetradecanoyl, n-C14:0)  (cytosol)
   Genes: k141_17_61 or k141_22_455

16. Diacylglycerol kinase (n-C14:1)
   1,2-Diacyl-sn-glycerol (ditetradec-7-enoyl, n-C14:1) + ATP -> ADP + H+ + 1,2-ditetradec-7-enoyl-sn-glycerol 3-phosphate  (cytosol)

17. CDP-diacylglycerol synthetase (n-C14:1), EC 2.7.7.41
   CTP + H+ + 1,2-ditetradec-7-enoyl-sn-glycerol 3-phosphate -> CDP-1,2-ditetradec-7-enoylglycerol + Diphosphate  (cytosol)
   Genes: k141_22_466

18. Phosphatidylglycerol synthase (n-C14:1)
   CDP-1,2-ditetradec-7-enoylglycerol + Glycerol 3-phosphate -> CMP + H+ + Phosphatidylglycerophosphate (ditetradec-7-enoyl, n-C14:1)  (cytosol)
   Genes: k141_17_61 or k141_22_455

19. Diacylglycerol kinase (n-C16:0), EC 2.7.1.107
   1,2-Diacyl-sn-glycerol (dihexadecanoyl, n-C16:0) + ATP -> ADP + H+ + 1,2-dihexadecanoyl-sn-glycerol 3-phosphate  (cytosol)

20. CDP-diacylglycerol synthetase (n-C16:0), EC 2.7.7.41
   CTP + H+ + 1,2-dihexadecanoyl-sn-glycerol 3-phosphate -> CDP-1,2-dihexadecanoylglycerol + Diphosphate  (cytosol)
   Genes: k141_22_466

21. CDP-Diacylglycerol pyrophostatase (n-C16:0), EC 3.6.1.26
   CDP-1,2-dihexadecanoylglycerol + H2O -> CMP + 2 H+ + 1,2-dihexadecanoyl-sn-glycerol 3-phosphate  (cytosol)

22. Phosphatidylglycerol synthase (n-C16:0), EC 2.7.8.5
   CDP-1,2-dihexadecanoylglycerol + Glycerol 3-phosphate -> CMP + H+ + Phosphatidylglycerophosphate (dihexadecanoyl, n-C16:0)  (cytosol)
   Genes: k141_17_61 or k141_22_455

23. Phosphatidylglycerol phosphate phosphatase (n-C16:0), EC 3.1.3.27
   H2O + Phosphatidylglycerophosphate (dihexadecanoyl, n-C16:0) -> Phosphatidylglycerol (dihexadecanoyl, n-C16:0) + Phosphate  (cytosol)
   Genes: k141_10_10

24. Diacylglycerol kinase (n-C16:1)
   1,2-Diacyl-sn-glycerol (dihexadec-9-enoyl, n-C16:1) + ATP -> ADP + H+ + 1,2-dihexadec-9-enoyl-sn-glycerol 3-phosphate  (cytosol)

25. CDP-diacylglycerol synthetase (n-C16:1), EC 2.7.7.41
   CTP + H+ + 1,2-dihexadec-9-enoyl-sn-glycerol 3-phosphate -> CDP-1,2-dihexadec-9-enoylglycerol + Diphosphate  (cytosol)
   Genes: k141_22_466

26. Phosphatidylglycerol synthase (n-C16:1), EC 2.7.8.5
   CDP-1,2-dihexadec-9-enoylglycerol + Glycerol 3-phosphate -> CMP + H+ + Phosphatidylglycerophosphate (dihexadec-9-enoyl, n-C16:1)  (cytosol)
   Genes: k141_17_61 or k141_22_455

27. Diacylglycerol kinase (n-C18:0)
   1,2-Diacyl-sn-glycerol (dioctadecanoyl, n-C18:0) + ATP -> ADP + H+ + 1,2-dioctadecanoyl-sn-glycerol 3-phosphate  (cytosol)

28. CDP-diacylglycerol synthetase (n-C18:0), EC 2.7.7.41
   CTP + H+ + 1,2-dioctadecanoyl-sn-glycerol 3-phosphate -> CDP-1,2-dioctadecanoylglycerol + Diphosphate  (cytosol)
   Genes: k141_22_466

29. Phosphatidylglycerol synthase (n-C18:0), EC 2.7.8.5
   CDP-1,2-dioctadecanoylglycerol + Glycerol 3-phosphate -> CMP + H+ + Phosphatidylglycerophosphate (dioctadecanoyl, n-C18:0)  (cytosol)
   Genes: k141_17_61 or k141_22_455

30. Diacylglycerol kinase (n-C18:1)
   1,2-Diacyl-sn-glycerol (dioctadec-11-enoyl, n-C18:1) + ATP -> ADP + H+ + 1,2-dioctadec-11-enoyl-sn-glycerol 3-phosphate  (cytosol)

31. CDP-diacylglycerol synthetase (n-C18:1), EC 2.7.7.41
   CTP + H+ + 1,2-dioctadec-11-enoyl-sn-glycerol 3-phosphate -> CDP-1,2-dioctadec-11-enoylglycerol + Diphosphate  (cytosol)
   Genes: k141_22_466

32. Phosphatidylglycerol synthase (n-C18:1), EC 2.7.8.5
   CDP-1,2-dioctadec-11-enoylglycerol + Glycerol 3-phosphate -> CMP + H+ + Phosphatidylglycerophosphate (dioctadec-11-enoyl, n-C18:1)  (cytosol)
   Genes: k141_17_61 or k141_22_455

33. Glycerol 3 phosphate dehydrogenase  NAD, EC 1.1.1.8, 1.1.1.94
   Dihydroxyacetone phosphate + H+ + NADH <-> Glycerol 3-phosphate + NAD+  (cytosol)
   Genes: k141_25_260

34. Glycerol-3-phosphate acyltransferase (C12:0), EC 2.3.1.15
   Dodecanoyl-ACP (n-C12:0ACP) + Glycerol 3-phosphate -> 1-dodecanoyl-sn-glycerol 3-phosphate + Acyl carrier protein  (cytosol)

35. 1-tetradecanoyl-sn-glycerol 3-phosphate O-acyltransferase (n-C12:0), EC 2.3.1.51
   1-dodecanoyl-sn-glycerol 3-phosphate + Dodecanoyl-ACP (n-C12:0ACP) -> Acyl carrier protein + 1,2-didodecanoyl-sn-glycerol 3-phosphate  (cytosol)
   Genes: k141_17_51

36. CDP-diacylglycerol synthetase (n-C12:0), EC 2.7.7.41
   CTP + H+ + 1,2-didodecanoyl-sn-glycerol 3-phosphate -> CDP-1,2-didodecanoylglycerol + Diphosphate  (cytosol)
   Genes: k141_22_466

37. Phosphatidylglycerol synthase (n-C12:0), EC 2.7.8.5
   CDP-1,2-didodecanoylglycerol + Glycerol 3-phosphate -> CMP + H+ + Phosphatidylglycerophosphate (didodecanoyl, n-C12:0)  (cytosol)
   Genes: k141_17_61 or k141_22_455

38. Glycerol-3-phosphate acyltransferase (C14:1), EC 2.3.1.15
   Glycerol 3-phosphate + Cis-tetradec-7-enoyl-[acyl-carrier protein] (n-C14:1) -> 1-tetradec-7-enoyl-sn-glycerol 3-phosphate + Acyl carrier protein  (cytosol)

39. 1-tetradec-7-enoyl-sn-glycerol 3-phosphate O-acyltransferase (n-C14:1), EC 2.3.1.51
   1-tetradec-7-enoyl-sn-glycerol 3-phosphate + Cis-tetradec-7-enoyl-[acyl-carrier protein] (n-C14:1) -> Acyl carrier protein + 1,2-ditetradec-7-enoyl-sn-glycerol 3-phosphate  (cytosol)
   Genes: k141_17_51

40. Glycerol-3-phosphate acyltransferase (C16:1), EC 2.3.1.15
   Glycerol 3-phosphate + Cis-hexadec-9-enoyl-[acyl-carrier protein] (n-C16:1) -> 1-hexadec-9-enoyl-sn-glycerol 3-phosphate + Acyl carrier protein  (cytosol)

41. 1-hexadec-7-enoyl-sn-glycerol 3-phosphate O-acyltransferase (n-C16:1), EC 2.3.1.51
   1-hexadec-9-enoyl-sn-glycerol 3-phosphate + Cis-hexadec-9-enoyl-[acyl-carrier protein] (n-C16:1) -> Acyl carrier protein + 1,2-dihexadec-9-enoyl-sn-glycerol 3-phosphate  (cytosol)
   Genes: k141_17_51

42. Glycerophosphodiester phosphodiesterase (Glycerophosphocholine), EC 3.1.4.2, 3.1.4.46
   Sn-Glycero-3-phosphocholine + H2O -> Choline + Glycerol 3-phosphate + H+  (cytosol)
   Genes: k141_25_330

43. Glycerophosphodiester phosphodiesterase (Glycerophosphoethanolamine), EC 3.1.4.2, 3.1.4.46
   Sn-Glycero-3-phosphoethanolamine + H2O -> Ethanolamine + Glycerol 3-phosphate + H+  (cytosol)
   Genes: k141_25_330

44. Glycerophosphodiester phosphodiesterase (Glycerophosphoinositol), EC 3.1.4.44
   Sn-Glycero-3-phospho-1-inositol + H2O -> Glycerol 3-phosphate + H+ + Myo-Inositol  (cytosol)
   Genes: k141_25_330

45. Lysophospholipase L2 (2-acylglycerophosphoglycerol, n-C14:1)
   2-Acyl-sn-glycero-3-phosphoglycerol (n-C14:1) + H2O -> Glycerophosphoglycerol + H+ + Tetradecenoate (n-C14:1)  (cytosol)

46. Glycerophosphodiester phosphodiesterase (Glycerophosphoglycerol), EC 3.1.4.46
   Glycerophosphoglycerol + H2O -> Glycerol 3-phosphate + Glycerol + H+  (cytosol)
   Genes: k141_25_330

47. 2-acyl-glycerophospho-ethanolamine acyltransferase (n-C14:1)
   2-Acyl-sn-glycero-3-phosphoethanolamine (n-C14:1) + ATP + Tetradecenoate (n-C14:1) -> AMP + Phosphatidylethanolamine (ditetradec-7-enoyl, n-C14:1) + Diphosphate  (cytosol)
   Genes: k141_11_6

48. 2-acyl-glycerophospho-glycerol acyltransferase (n-C14:1)
   2-Acyl-sn-glycero-3-phosphoglycerol (n-C14:1) + ATP + Tetradecenoate (n-C14:1) -> AMP + Phosphatidylglycerol (ditetradec-7-enoyl, n-C14:1) + Diphosphate  (cytosol)
   Genes: k141_11_6

49. Lysophospholipase L2 (2-acylglycerophosphoglycerol, n-C16:1)
   2-Acyl-sn-glycero-3-phosphoglycerol (n-C16:1) + H2O -> Glycerophosphoglycerol + H+ + Hexadecenoate (n-C16:1)  (cytosol)

50. 2-acyl-glycerophospho-ethanolamine acyltransferase (n-C16:1)
   2-Acyl-sn-glycero-3-phosphoethanolamine (n-C16:1) + ATP + Hexadecenoate (n-C16:1) -> AMP + Phosphatidylethanolamine (dihexadec-9enoyl, n-C16:1) + Diphosphate  (cytosol)
   Genes: k141_11_6

51. 2-acyl-glycerophospho-glycerol acyltransferase (n-C16:1)
   2-Acyl-sn-glycero-3-phosphoglycerol (n-C16:1) + ATP + Hexadecenoate (n-C16:1) -> AMP + Phosphatidylglycerol (dihexadec-9-enoyl, n-C16:1) + Diphosphate  (cytosol)
   Genes: k141_11_6

52. Phosphatidate phosphatase (periplasmic, n-C14:1)
   H2O + 1,2-ditetradec-7-enoyl-sn-glycerol 3-phosphate -> 1,2-Diacyl-sn-glycerol (ditetradec-7-enoyl, n-C14:1) + Phosphate  (periplasm)

53. Phosphatidate phosphatase (periplasmic, n-C16:0), EC 3.1.3.4
   H2O + 1,2-dihexadecanoyl-sn-glycerol 3-phosphate -> 1,2-Diacyl-sn-glycerol (dihexadecanoyl, n-C16:0) + Phosphate  (periplasm)

54. Phosphatidate phosphatase (periplasmic, n-C16:1)
   H2O + 1,2-dihexadec-9-enoyl-sn-glycerol 3-phosphate -> 1,2-Diacyl-sn-glycerol (dihexadec-9-enoyl, n-C16:1) + Phosphate  (periplasm)

55. Phosphatidylglycerol phosphate phosphatase (periplasm, n-C14:0), EC 3.1.3.27
   H2O + Phosphatidylglycerophosphate (didodecanoyl, n-C12:0) -> Phosphatidylglycerol (didodecanoyl, n-C12:0) + Phosphate  (periplasm)

56. Phospholipase A1 (phosphatidylglycerol, n-C12:0) (periplasm)
   H2O + Phosphatidylglycerol (didodecanoyl, n-C12:0) -> 2-Acyl-sn-glycero-3-phosphoglycerol (n-C12:0) + Dodecanoate (n-C12:0) + H+  (periplasm)

57. Phospholipase A2 (phosphatidylglycerol, n-C12:0) (periplasm)
   H2O + Phosphatidylglycerol (didodecanoyl, n-C12:0) -> 1-Acyl-sn-glycero-3-phosphoglycerol (n-C12:0) + Dodecanoate (n-C12:0) + H+  (periplasm)

58. Lysophospholipase L1 (2-acylglycerophosphoglycerol, n-C12:0) (periplasm)
   1-Acyl-sn-glycero-3-phosphoglycerol (n-C12:0) + H2O -> Dodecanoate (n-C12:0) + Glycerophosphoglycerol + H+  (periplasm)

59. Phosphatidylglycerol phosphate phosphatase (periplasm, n-C14:0)
   H2O + Phosphatidylglycerophosphate (ditetradecanoyl, n-C14:0) -> Phosphatidylglycerol (ditetradecanoyl, n-C14:0) + Phosphate  (periplasm)

60. Cardiolipin synthase (periplasmic, n-C14:0)
   2 Phosphatidylglycerol (ditetradecanoyl, n-C14:0) <-> Cardiolipin (tetratetradecanoyl, n-C14:0) + Glycerol  (periplasm)

61. Cardiolipin hydrolase (periplasm, n-C14:0)
   Cardiolipin (tetratetradecanoyl, n-C14:0) + H2O -> H+ + 1,2-ditetradecanoyl-sn-glycerol 3-phosphate + Phosphatidylglycerol (ditetradecanoyl, n-C14:0)  (periplasm)

62. Phosphatidate phosphatase (periplasmic, n-C14:0)
   H2O + 1,2-ditetradecanoyl-sn-glycerol 3-phosphate -> 1,2-Diacyl-sn-glycerol (ditetradecanoyl, n-C14:0) + Phosphate  (periplasm)

63. Phospholipase A1 (phosphatidylglycerol, n-C14:0) (periplasm)
   H2O + Phosphatidylglycerol (ditetradecanoyl, n-C14:0) -> 2-Acyl-sn-glycero-3-phosphoglycerol (n-C14:0) + H+ + Tetradecanoate (n-C14:0)  (periplasm)

64. Cardiolipin synthase (periplasmic, n-C18:0)
   2 Phosphatidylglycerol (dioctadecanoyl, n-C18:0) <-> Cardiolipin (tetraoctadecanoyl, n-C18:0) + Glycerol  (periplasm)

65. Cardiolipin hydrolase (periplasm, n-C18:0)
   Cardiolipin (tetraoctadecanoyl, n-C18:0) + H2O -> H+ + 1,2-dioctadecanoyl-sn-glycerol 3-phosphate + Phosphatidylglycerol (dioctadecanoyl, n-C18:0)  (periplasm)

66. Phosphatidate phosphatase (periplasmic, n-C18:0)
   H2O + 1,2-dioctadecanoyl-sn-glycerol 3-phosphate -> 1,2-Diacyl-sn-glycerol (dioctadecanoyl, n-C18:0) + Phosphate  (periplasm)

67. Phospholipase A1 (phosphatidylglycerol, n-C18:0) (periplasm)
   H2O + Phosphatidylglycerol (dioctadecanoyl, n-C18:0) -> 2-Acyl-sn-glycero-3-phosphoglycerol (n-C18:0) + H+ + Octadecanoate (n-C18:0)  (periplasm)

68. Cardiolipin synthase (periplasmic, n-C18:1)
   2 Phosphatidylglycerol (dioctadec-11-enoyl, n-C18:1) <-> Cardiolipin (tetraoctadec-11-enoyl, n-C18:1) + Glycerol  (periplasm)

69. Cardiolipin hydrolase (periplasm, n-C18:1)
   Cardiolipin (tetraoctadec-11-enoyl, n-C18:1) + H2O -> H+ + 1,2-dioctadec-11-enoyl-sn-glycerol 3-phosphate + Phosphatidylglycerol (dioctadec-11-enoyl, n-C18:1)  (periplasm)

70. Phosphatidate phosphatase (periplasmic, n-C18:1)
   H2O + 1,2-dioctadec-11-enoyl-sn-glycerol 3-phosphate -> 1,2-Diacyl-sn-glycerol (dioctadec-11-enoyl, n-C18:1) + Phosphate  (periplasm)

71. Phospholipase A1 (phosphatidylglycerol, n-C18:1) (periplasm)
   H2O + Phosphatidylglycerol (dioctadec-11-enoyl, n-C18:1) -> 2-Acyl-sn-glycero-3-phosphoglycerol (n-C18:1) + H+ + Octadecenoate (n-C18:1)  (periplasm)

72. Phosphatidylglycerol phosphate phosphatase (periplasm, n-C14:1)
   H2O + Phosphatidylglycerophosphate (ditetradec-7-enoyl, n-C14:1) -> Phosphatidylglycerol (ditetradec-7-enoyl, n-C14:1) + Phosphate  (periplasm)

73. Phospholipase A1 (phosphatidylglycerol, n-C14:1) (periplasm)
   H2O + Phosphatidylglycerol (ditetradec-7-enoyl, n-C14:1) -> 2-Acyl-sn-glycero-3-phosphoglycerol (n-C14:1) + H+ + Tetradecenoate (n-C14:1)  (periplasm)

74. Phosphatidylglycerol phosphate phosphatase (periplasm, n-C16:0), EC 3.1.3.27
   H2O + Phosphatidylglycerophosphate (dihexadecanoyl, n-C16:0) -> Phosphatidylglycerol (dihexadecanoyl, n-C16:0) + Phosphate  (periplasm)

75. Phospholipase A1 (phosphatidylglycerol, n-C16:0) (periplasm)
   H2O + Phosphatidylglycerol (dihexadecanoyl, n-C16:0) -> 2-Acyl-sn-glycero-3-phosphoglycerol (n-C16:0) + H+ + Hexadecanoate (n-C16:0)  (periplasm)

76. Phosphatidylglycerol phosphate phosphatase (periplasm, n-C16:1), EC 3.1.3.27
   H2O + Phosphatidylglycerophosphate (dihexadec-9-enoyl, n-C16:1) -> Phosphatidylglycerol (dihexadec-9-enoyl, n-C16:1) + Phosphate  (periplasm)

77. Phospholipase A1 (phosphatidylglycerol, n-C16:1) (periplasm)
   H2O + Phosphatidylglycerol (dihexadec-9-enoyl, n-C16:1) -> 2-Acyl-sn-glycero-3-phosphoglycerol (n-C16:1) + H+ + Hexadecenoate (n-C16:1)  (periplasm)

78. Phosphatidylglycerol phosphate phosphatase (periplasm, n-C18:0), EC 3.1.3.27
   H2O + Phosphatidylglycerophosphate (dioctadecanoyl, n-C18:0) -> Phosphatidylglycerol (dioctadecanoyl, n-C18:0) + Phosphate  (periplasm)

79. Phosphatidylglycerol phosphate phosphatase (periplasm, n-C18:1), EC 3.1.3.27
   H2O + Phosphatidylglycerophosphate (dioctadec-11-enoyl, n-C18:1) -> Phosphatidylglycerol (dioctadec-11-enoyl, n-C18:1) + Phosphate  (periplasm)

80. Phospholipase A1 (phosphatidylethanolamine, n-C12:0) (periplasm)
   H2O + Phosphatidylethanolamine (didodecanoyl, n-C12:0) -> 2-Acyl-sn-glycero-3-phosphoethanolamine (n-C12:0) + Dodecanoate (n-C12:0) + H+  (periplasm)

81. Phospholipase A1 (phosphatidylethanolamine, n-C14:0) (periplasm)
   H2O + Phosphatidylethanolamine (ditetradecanoyl, n-C14:0) -> 2-Acyl-sn-glycero-3-phosphoethanolamine (n-C14:0) + H+ + Tetradecanoate (n-C14:0)  (periplasm)

82. Phospholipase A1 (phosphatidylethanolamine, n-C14:1) (periplasm)
   H2O + Phosphatidylethanolamine (ditetradec-7-enoyl, n-C14:1) -> 2-Acyl-sn-glycero-3-phosphoethanolamine (n-C14:1) + H+ + Tetradecenoate (n-C14:1)  (periplasm)

83. Phospholipase A1 (phosphatidylethanolamine, n-C16:0) (periplasm), EC 3.1.1.32
   H2O + Phosphatidylethanolamine (dihexadecanoyl, n-C16:0) -> 2-Acyl-sn-glycero-3-phosphoethanolamine (n-C16:0) + H+ + Hexadecanoate (n-C16:0)  (periplasm)

84. Phospholipase A1 (phosphatidylethanolamine, n-C16:1) (periplasm)
   H2O + Phosphatidylethanolamine (dihexadec-9enoyl, n-C16:1) -> 2-Acyl-sn-glycero-3-phosphoethanolamine (n-C16:1) + H+ + Hexadecenoate (n-C16:1)  (periplasm)

85. Phospholipase A1 (phosphatidylethanolamine, n-C18:0) (periplasm), EC 3.1.1.32
   H2O + Phosphatidylethanolamine (dioctadecanoyl, n-C18:0) -> 2-Acyl-sn-glycero-3-phosphoethanolamine (n-C18:0) + H+ + Octadecanoate (n-C18:0)  (periplasm)

86. Phospholipase A1 (phosphatidylethanolamine, n-C18:1) (periplasm)
   H2O + Phosphatidylethanolamine (dioctadec-11-enoyl, n-C18:1) -> 2-Acyl-sn-glycero-3-phosphoethanolamine (n-C18:1) + H+ + Octadecenoate (n-C18:1)  (periplasm)

87. Phospholipase A2 (phosphatidate, n-C12:0) (periplasm), EC 3.1.1.4
   H2O + 1,2-didodecanoyl-sn-glycerol 3-phosphate -> 1-dodecanoyl-sn-glycerol 3-phosphate + Dodecanoate (n-C12:0) + H+  (periplasm)

88. Lysophospholipase L1 (2-acylglycerophosphotidate, n-C12:0) (periplasm), EC 3.1.1.5
   1-dodecanoyl-sn-glycerol 3-phosphate + H2O -> Dodecanoate (n-C12:0) + Glycerol 3-phosphate + H+  (periplasm)

Genes: k141_11_6, k141_17_51, k141_22_466, k141_25_260, k141_25_330, k141_10_10, k141_17_61, k141_22_455

Subsystem: Glycerophospholipid metabolism